Generic genome-scale metabolic model of Homo sapiens (WalhoutLab/eFPA): Galactose metabolism
Organism: Homo sapiens
21 reactions and 29 genes.

1. HMR_4130, EC 2.7.1.6
   ATP + galactose => ADP + alpha-D-galactose-1-phosphate + H+  (cytosol)
   Genes: GALK1 or GALK2

2. HMR_4131, EC 2.7.7.12
   glucose-1-phosphate + UDP-galactose <=> alpha-D-galactose-1-phosphate + UDP-glucose  (cytosol)
   Genes: GALT

3. HMR_8767, EC 2.7.7.12
   alpha-D-galactose-1-phosphate + H+ + UTP => PPi + UDP-galactose  (cytosol)
   Genes: GALT

4. HMR_4128, EC 5.1.3.2
   UDP-galactose <=> UDP-glucose  (cytosol)
   Genes: GALE
   Evidence: PMID 191453, 845161

5. HMR_4132, EC 2.7.7.12
   galactose-1-phosphate + UDP-glucose => glucose-1-phosphate + UDP-galactose  (cytosol)
   Genes: GALT
   Evidence: PMID 10993714

6. HMR_3944, EC 2.7.7.9
   glucose-1-phosphate + H+ + UTP => PPi + UDP-glucose  (cytosol)
   Genes: UGP2
   Evidence: PMID 223665, 4433565, 4436332, 6318818, 6320876, 8612650

7. HMR_4303, EC 3.2.1.10, 3.2.1.20, 3.2.1.48
   H2O + sucrose => fructose + glucose  (extracellular)
   Genes: SI or GAA or GANC or MGAM
   Evidence: PMID 12055199

8. HMR_4832, EC 3.2.1.23
   3-keto-beta-D-galactose + glucose <=> 3-ketolactose + H2O  (extracellular)
   Genes: LCT and GLB1L and GLB1 and TMPPE
   Evidence: PMID 3109378

9. Lactose: (Acceptor) 3-Oxidoreductase (HMR_4831), EC 1.1.99.13
   lactose + NAD+ <=> 3-ketolactose + H+ + NADH  (extracellular)

10. HMR_4414, EC 2.7.1.6
   ATP + galactose => ADP + galactose-1-phosphate + H+  (cytosol)
   Genes: GALK1 or GALK2 or FAM227B
   Evidence: PMID 8908517

11. HMR_4415, EC 3.2.1.23, 3.2.1.108
   H2O + lactose => galactose + glucose  (extracellular)
   Genes: LCT and GLB1L and GLB1 and TMPPE
   Evidence: PMID 6786877

12. HMR_4416, EC 3.2.1.22, 3.2.1.23
   galactosylglycerol + H2O => galactose + glycerol  (extracellular)
   Genes: GLA or GLB1 or RPL36A
   Evidence: PMID 3569296

13. HMR_7674, EC 2.4.1.22
   glucose + UDP-galactose => H+ + lactose + UDP  (Golgi apparatus)
   Genes: B4GALT1 or B4GALT2 or LALBA

14. Ketohexokinase (HMR_8761), EC 2.7.1.3
   ATP + D-tagatose => ADP + D-tagatose-6-phosphate + H+  (cytosol)
   Genes: KHK

15. HMR_4774, EC 2.7.1.11
   CDP + H+ + tagatose-1,6-bisphosphate <=> CTP + D-tagatose-6-phosphate  (cytosol)
   Genes: PFKP or PFKL or PFKM
   Evidence: PMID 131802, 1810251, 193556, 2987258, 6091737

16. HMR_4775, EC 2.7.1.11
   D-tagatose-6-phosphate + ITP <=> H+ + IDP + tagatose-1,6-bisphosphate  (cytosol)
   Genes: PFKP or PFKL or PFKM
   Evidence: PMID 131802, 1810251

17. Fructose-Bisphosphate Aldolase (HMR_8762), EC 4.1.2.13
   D-tagatose-6-phosphate <=> DHAP + glyceraldehyde  (cytosol)
   Genes: ALDOC or ALDOB or ALDOA or LOC112694756

18. D-Tagatose 1-Phosphate D-Glyceraldehyde-3-Phosphate-Lyase (FBA5), EC 4.1.2.13
   D-Tagatose 1-Phosphate <=> DHAP + glyceraldehyde  (cytosol)
   Genes: ALDOB
   Evidence: PMID 2996495, 6284103, 6298387

19. HMR_8764, EC 3.2.1.108
   H2O + lactose => galactose + glucose  (lysosome)
   Genes: LCT

20. HMR_8766, EC 1.1.1.21
   galactose + H+ + NADPH <=> galactitol + NADP+  (cytosol)
   Genes: AKR1B1 or AKR1B10

21. Ketohexokinase (D-Tagatose) (KHK3), EC 2.7.1.3
   ATP + D-tagatose => ADP + H+ + D-Tagatose 1-Phosphate  (cytosol)
   Genes: KHK
   Evidence: PMID 2996495, 6284103, 6298387